# Tyrosine metabolism - Francisella tularensis subsp. novicida DPG 3A-IS
KEGG pathway fty00350
Organism: Francisella tularensis subsp. novicida DPG 3A-IS (Prokaryotes > Bacteria > other Gammaproteobacteria > Francisella)
The steps and any description are KEGG's general ones. This genome's genes are matched to them by orthology.
Class: Metabolism > Amino acid metabolism

Reactions:
  L-Tyrosine <=> 3-(4-Hydroxyphenyl)pyruvate. L-Tyrosine + 2-Oxoglutarate <=> 3-(4-Hydroxyphenyl)pyruvate + L-Glutamate (R00734, EC 2.6.1.1). Catalysed by aspartate aminotransferase: CH70_179, CH70_1667, CH70_783.
  Succinate semialdehyde => Succinate. Succinate semialdehyde + NAD+ + H2O <=> Succinate + NADH + H+ (R00713, EC 1.2.1.16). Catalysed by succinate-semialdehyde dehydrogenase / glutarate-semialdehyde dehydrogenase: CH70_1965.
  Succinate semialdehyde => Succinate. Succinate semialdehyde + NADP+ + H2O <=> Succinate + NADPH + H+ (R00714, EC 1.2.1.16, 1.2.1.79). Catalysed by succinate-semialdehyde dehydrogenase / glutarate-semialdehyde dehydrogenase: CH70_1965.
  3,4-Dihydroxyphenylethyleneglycol <=> 3,4-Dihydroxymandelaldehyde. 3,4-Dihydroxyphenylethyleneglycol + NAD+ <=> 3,4-Dihydroxymandelaldehyde + NADH + H+ (R04880, EC 1.1.1.1). Catalysed by S-(hydroxymethyl)glutathione dehydrogenase / alcohol dehydrogenase: CH70_1668.
